Selenoamino acid metabolism in an organism or community that the file does not name
Subsystem of SRR9206123.asm1 (Gibbons-Lab/2021_microbiome_course_data), a genome-scale metabolic model of an organism or community that the file does not name. It holds 4 reactions and 3 genes.
The model file names no subsystems; reactions are grouped by the subsystem or pathway that their identifiers have in BiGG, VMH, KEGG or MetaCyc, so a group may be only a fragment of its pathway.

1. Se-Adenosylselenohomocysteine hydrolase (SEAHCYSHYD), EC 3.3.1.1
   H2O + Se-Adenosylselenohomocysteine => Adenosine + Selenohomocysteine  (cytosol)
   Genes: k141_58_135

2. Se-Adenosylselenohomocysteine hydrolase (SEAHCYSHYD_1), EC 3.3.1.1
   H2O + Se-Adenosylselenohomocysteine <=> Adenosine + Selenohomocysteine  (cytosol)
   Genes: k141_58_135

3. O3-Acetyl-L-serine acetate-lyase (adding hydrogen sulfide), cytosol (ACSERL), EC 2.5.1.47
   O-Acetyl-L-serine + Selenide => Acetate + Selenocysteine  (cytosol)
   Genes: k141_2_123

4. Selenocysteine lyase (nadph) (SELCYSLY3)
   NADPH + Selenocysteine => L-Alanine + NADP+ + Selenide  (cytosol)
   Genes: k141_22_8